One subsystem of 1340842.3 (emmamglass/PATHGENN), a genome-scale metabolic model of Campylobacter jejuni subsp. jejuni str. RM3420: 4 reactions and 6 genes.
The model file names no subsystems; reactions are grouped by the subsystem or pathway that their identifiers have in BiGG, VMH, KEGG or MetaCyc, so a group may be only a fragment of its pathway.
Gene identifiers with a prefix, such as cji:CJSA_1338, appear to be sequence matches in KEGG and can belong to other species.

reaction | equation | compartment | EC | gene rule | PMID
D-Mannose 6-phosphate 1,6-phosphomutase | D-Mannose1-phosphate <-> D-mannose-6-phosphate | cytosol | 5.4.2.8 | cji:CJSA_1338 | -
D-Allose-6-Phosphate Aldose-Ketose-Isomerase | D-Allose 6-phosphate <-> Allulose 6-phosphate | cytosol | 5.3.1.- | hor:Hore_17930 or pcay:FRD00_24375 or cjj:CJJ81176_0932 | -
D-Fructose 1-phosphate D-glyceraldehyde-3-phosphate-lyase | D-fructose-1-phosphate <-> D-Glyceraldehyde + Glycerone-phosphate | cytosol | 4.1.2.13 | cjj:CJJ81176_0625 | -
Mannose-1-Phosphate Guanylyltransferase | GTP + D-Mannose1-phosphate -> GDP-mannose + PPi | cytosol | 2.7.7.13 | ful:C4N20_04100 | -

Subsystem: Fructose and mannose metabolism